Cardiolipin Biosynthesis CL(12:0/14:1(11Z)/14:1(9Z)/22:1(11Z)) (SMP0005580, PW006378)

Organism: Saccharomyces cerevisiae
Category: Metabolic

Description
The biosynthesis of cardiolipin (CL) begins in the endoplasmic reticulum. Glycerone phosphate interacts with an NADPH resulting in the release of NADP and glycerol 3-phosphate. Glycerol 3-phosphate reacts with glycerol-3-phosphate O-acyltransferase resulting in the release of 1-acyl-sn-glycerol 3-phosphate (lysophosphatidic acid or LysoPA). The resulting compound reacts with an acyl-CoA via lysophosphatidate acyltransferase, resulting in the release of a phosphatidic acid (PA or 1,2-diacyl-sn-glycerol 3-phosphate). Phosphatidic acid is transported to the mitochondrial outer membrane. Once in, it gets transported into the mitochondrial inner membrane. The phosphatidic acid reacts with cytidine triphosphate through a phosphatidate cytidyltransferase resulting in the release of a CDP-diacylglycerol (CDP-DG). The resulting compound reacts with a glycerol 3-phosphate through a CDP-diacylglycerol-glycerol-3-phosphate 3-phosphatidyltransferase resulting in the release of cytidine monophosphate and phosphatidylglycerophosphate (PGP). PGP reacts with phosphatidylglycerophosphatase GEP4 resulting in the release of phosphatidylglycerol (PG). PG reacts with a CDP-DG through a cardiolipin synthase resulting in the release of CL and cytidine monophosphate. Cardiolipin remodelling begins with the removal of an acyl chain to form 1-monolysocardiolipin (1-MLCL) via the lipase Cld1p. This is followed by the enzyme Taz1p transferring an acyl chain from a phospholipid (e.g. phosphatidylcholine) to reform cardiolipin.

Reactions
1. Hydrogen Ion + Glycerone phosphate + NADPH => NADP + Glycerol 3-phosphate
2. (2E)-Hexadecenoyl-CoA + Glycerol 3-phosphate => Coenzyme A + 1-palmitoylglycerol 3-phosphate; enzyme: Glycerol-3-phosphate O-acyltransferase (GPT2, SCT1)
3. Palmityl-CoA + 1-palmitoylglycerol 3-phosphate => Coenzyme A + PA(12:0/14:1(11Z)); enzyme: oleoyl-CoA: lysophosphatidate acyltransferase (LOA1, ALE1, TGL4, SLC1, TGL5)
4. Transport: PA(12:0/14:1(11Z)) [Endoplasmic Reticulum] => PA(12:0/14:1(11Z)) [Mitochondrial Outer Membrane]; transporter: ERMES COMPLEX (MMM1, MDM12, MDM10, MDM34)
5. Transport: PA(12:0/14:1(11Z)) [Mitochondrial Outer Membrane] => PA(12:0/14:1(11Z)) [Inner Membrane]; transporter: Ups1/Mdm35p heterodimer (UPS1, MDM35)
6. PA(12:0/14:1(11Z)) + Cytidine triphosphate + Hydrogen Ion => CDP-DG(12:0/14:1(11Z)) + Pyrophosphate; enzyme: Phosphatidate cytidylyltransferase (CDS1, TAM41); EC 2.7.7.41
7. CDP-DG(12:0/14:1(11Z)) + Glycerol 3-phosphate => Cytidine monophosphate + PGP(16:0/16:0) + Hydrogen Ion; enzyme: CDP-diacylglycerol--glycerol-3-phosphate 3-phosphatidyltransferase (PGS1); EC 2.7.8.5
8. Water + PGP(16:0/16:0) => PG(16:0/16:0) + Phosphate; enzyme: Phosphatidylglycerophosphatase GEP4, mitochondrial (GEP4); EC 3.1.3.27
9. PG(16:0/16:0) + CDP-DG(16:0/16:0) => Cytidine monophosphate + CL(12:0/14:1(11Z)/14:1(9Z)/22:1(11Z)) + Hydrogen Ion; enzyme: Cardiolipin synthase (CMP-forming) (CRD1); EC 2.7.8.41
10. CL(12:0/14:1(11Z)/14:1(9Z)/22:1(11Z)) => CL(12:0/14:1(11Z)/14:1(9Z)/22:1(11Z)) (the change is not specified)
11. CL(12:0/14:1(11Z)/14:1(9Z)/22:1(11Z)) => 1-MLCL(0:0/16:0/16:0/16:0); enzyme: lipase Cldp1 (CENPK1137D_3078)
12. 1-MLCL(0:0/16:0/16:0/16:0) => 2-MLCL(16:0/16:0/16:0/0:0)
13. 2-MLCL(16:0/16:0/16:0/0:0) => 2-MLCL(16:0/16:0/16:0/0:0) (the change is not specified)
14. 2-MLCL(16:0/16:0/16:0/0:0) => CL(12:0/14:1(11Z)/14:1(9Z)/22:1(11Z)); enzyme: transacylase Taz1p (CENPK1137D_1833)

Proteins
Glycerol-3-phosphate O-acyltransferase 2 (GPT2, P36148); Glycerol-3-phosphate O-acyltransferase 1 (SCT1, P32784); acyl-CoA:lyso-phospholipid acyltransferase (ALE1, Q08548); Probable 1-acyl-sn-glycerol-3-phosphate acyltransferase (SLC1, P33333); Lipase 4 (TGL4, P36165); Lysophosphatidic acid:oleoyl-CoA acyltransferase 1 (LOA1, Q06508); Lipase 5 (TGL5, Q12043); CDP-diacylglycerol--glycerol-3-phosphate 3-phosphatidyltransferase (PGS1, P25578); Phosphatidate cytidylyltransferase, mitochondrial (TAM41, P53230); Phosphatidylglycerophosphatase GEP4, mitochondrial (GEP4, P38812); Protein UPS1, mitochondrial (UPS1, Q05776); Mitochondrial distribution and morphology protein 34 (MDM34, P53083); Phosphatidate cytidylyltransferase (CDS1, P38221); Mitochondrial distribution and morphology protein 35 (MDM35, O60200); Maintenance of mitochondrial morphology protein 1 (MMM1, P41800); Mitochondrial distribution and morphology protein 10 (MDM10, P18409); Mitochondrial distribution and morphology protein 12 (MDM12, Q92328); Cardiolipin synthase (CMP-forming) (CRD1, Q07560); lipase Cldp1 (CENPK1137D_3078, N1P9W4); transacylase Taz1p (CENPK1137D_1833, N1NWI7)

Metabolites
(2E)-Hexadecenoyl-CoA; 1-MLCL(0:0/16:0/16:0/16:0); 1-palmitoylglycerol 3-phosphate; 2-MLCL(16:0/16:0/16:0/0:0); CDP-DG(12:0/14:1(11Z)); CDP-DG(16:0/16:0); CL(12:0/14:1(11Z)/14:1(9Z)/22:1(11Z)); Coenzyme A; Cytidine monophosphate; Cytidine triphosphate; Glycerol 3-phosphate; Glycerone phosphate; Hydrogen Ion; NADP; NADPH; PA(12:0/14:1(11Z)); PG(16:0/16:0); PGP(16:0/16:0); Palmityl-CoA; Phosphate; Pyrophosphate; Water